A KEGG organism pathway
Organism: Flavobacterium psychrophilum JIP02/86 (Prokaryotes > Bacteria > Bacteroidota > Flavobacterium)
Derived from the reference map by orthology, which does not show that the pathway is active here.

Reactions
  L-Tyrosine => L-Tyrosyl-tRNA(Tyr). ATP + L-Tyrosine + tRNA(Tyr) <=> AMP + Diphosphate + L-Tyrosyl-tRNA(Tyr) (R02918, EC 6.1.1.1). Catalysed by tyrosyl-tRNA synthetase: tyrS (FP0161).
  L-Alanine => L-Alanyl-tRNA. ATP + L-Alanine + tRNA(Ala) <=> AMP + Diphosphate + L-Alanyl-tRNA (R03038, EC 6.1.1.7). Catalysed by alanyl-tRNA synthetase: alaS (FP1941).
  L-Arginine => L-Arginyl-tRNA(Arg). ATP + L-Arginine + tRNA(Arg) <=> AMP + Diphosphate + L-Arginyl-tRNA(Arg) (R03646, EC 6.1.1.19). Catalysed by arginyl-tRNA synthetase: argS (FP1498).
  L-Asparagine => L-Asparaginyl-tRNA(Asn). ATP + L-Asparagine + tRNA(Asn) <=> AMP + Diphosphate + L-Asparaginyl-tRNA(Asn) (R03648, EC 6.1.1.22). Catalysed by asparaginyl-tRNA synthetase: asnS (FP2250).
  L-Cysteine => L-Cysteinyl-tRNA(Cys). ATP + L-Cysteine + tRNA(Cys) <=> AMP + Diphosphate + L-Cysteinyl-tRNA(Cys) (R03650, EC 6.1.1.16). Catalysed by cysteinyl-tRNA synthetase: cysS (FP0598).
  L-Glutamine => Glutaminyl-tRNA. ATP + L-Glutamine + tRNA(Gln) <=> AMP + Diphosphate + Glutaminyl-tRNA (R03652, EC 6.1.1.18). Catalysed by glutaminyl-tRNA synthetase: glnS (FP2494).
  Glycine => Glycyl-tRNA(Gly). ATP + Glycine + tRNA(Gly) <=> AMP + Diphosphate + Glycyl-tRNA(Gly) (R03654, EC 6.1.1.14). Catalysed by glycyl-tRNA synthetase: glyS (FP2429).
  L-Histidine => L-Histidyl-tRNA(His). ATP + L-Histidine + tRNA(His) <=> AMP + Diphosphate + L-Histidyl-tRNA(His) (R03655, EC 6.1.1.21). Catalysed by histidyl-tRNA synthetase: hisS (FP2021).
  L-Isoleucine => L-Isoleucyl-tRNA(Ile). ATP + L-Isoleucine + tRNA(Ile) <=> AMP + Diphosphate + L-Isoleucyl-tRNA(Ile) (R03656, EC 6.1.1.5). Catalysed by isoleucyl-tRNA synthetase: ileS (FP0217).
  L-Leucine => L-Leucyl-tRNA. ATP + L-Leucine + tRNA(Leu) <=> AMP + Diphosphate + L-Leucyl-tRNA (R03657, EC 6.1.1.4). Catalysed by leucyl-tRNA synthetase: leuS (FP2363).
  L-Lysine => L-Lysyl-tRNA. ATP + L-Lysine + tRNA(Lys) <=> AMP + Diphosphate + L-Lysyl-tRNA (R03658, EC 6.1.1.6). Catalysed by lysyl-tRNA synthetase, class II: lysS (FP1202).
  L-Methionine => L-Methionyl-tRNA. ATP + L-Methionine + tRNA(Met) <=> AMP + Diphosphate + L-Methionyl-tRNA (R03659, EC 6.1.1.10). Catalysed by methionyl-tRNA synthetase: metG (FP0055).
  L-Methionyl-tRNA + 10-Formyltetrahydrofolate <=> Tetrahydrofolate + N-Formylmethionyl-tRNA (R03940, EC 2.1.2.9). Catalysed by methionyl-tRNA formyltransferase: fmt (FP2009).
  L-Phenylalanine => L-Phenylalanyl-tRNA(Phe). ATP + L-Phenylalanine + tRNA(Phe) <=> AMP + Diphosphate + L-Phenylalanyl-tRNA(Phe) (R03660, EC 6.1.1.20). Catalysed by phenylalanyl-tRNA synthetase alpha chain: pheS (FP0124); phenylalanyl-tRNA synthetase beta chain: pheT (FP1041).
  L-Proline => L-Prolyl-tRNA(Pro). ATP + L-Proline + tRNA(Pro) <=> AMP + Diphosphate + L-Prolyl-tRNA(Pro) (R03661, EC 6.1.1.15). Catalysed by prolyl-tRNA synthetase: proS (FP1400).
  L-Serine => L-Seryl-tRNA(Ser). ATP + L-Serine + tRNA(Ser) <=> AMP + Diphosphate + L-Seryl-tRNA(Ser) (R03662, EC 6.1.1.11). Catalysed by seryl-tRNA synthetase: serS (FP0072).
  L-Threonine => L-Threonyl-tRNA(Thr). ATP + L-Threonine + tRNA(Thr) <=> AMP + Diphosphate + L-Threonyl-tRNA(Thr) (R03663, EC 6.1.1.3). Catalysed by threonyl-tRNA synthetase: thrS (FP0895).
  L-Tryptophan => L-Tryptophanyl-tRNA(Trp). ATP + L-Tryptophan + tRNA(Trp) <=> AMP + Diphosphate + L-Tryptophanyl-tRNA(Trp) (R03664, EC 6.1.1.2). Catalysed by tryptophanyl-tRNA synthetase: trpS (FP2247).
  L-Valine => L-Valyl-tRNA(Val). ATP + L-Valine + tRNA(Val) <=> AMP + Diphosphate + L-Valyl-tRNA(Val) (R03665, EC 6.1.1.9). Catalysed by valyl-tRNA synthetase: valS (FP1698).
  L-Aspartate => L-Aspartyl-tRNA(Asp). tRNA(Asp) + L-Aspartate + ATP <=> L-Aspartyl-tRNA(Asp) + Diphosphate + AMP (R05577, EC 6.1.1.12). Catalysed by aspartyl-tRNA synthetase: aspS (FP0275).
  L-Glutamate => L-Glutamyl-tRNA(Glu). tRNA(Glu) + L-Glutamate + ATP <=> L-Glutamyl-tRNA(Glu) + Diphosphate + AMP (R05578, EC 6.1.1.17). Catalysed by glutamyl-tRNA synthetase: gltX (FP2499).
  L-Serine => L-Seryl-tRNA(Sec). ATP + L-Serine + tRNA(Sec) <=> AMP + Diphosphate + L-Seryl-tRNA(Sec) (R08218, EC 6.1.1.11). Catalysed by seryl-tRNA synthetase: serS.

Other genes on the map
  FP2600: tRNA-Ala [K14218]
  FP2622: tRNA-Ala [K14218]
  FP2654: tRNA-Ala [K14218]
  FP2610: tRNA-Ala [K14218]
  FP2642: tRNA-Ala [K14218]
  FP2629: tRNA-Ala [K14218]
  FP2658: tRNA-Ala [K14218]
  FP2619: tRNA-Arg [K14219]
  FP2616: tRNA-Arg [K14219]
  FP2638: tRNA-Arg [K14219]
  FP2590: tRNA-Asn [K14220]
  FP2594: tRNA-Asp [K14221]
  FP2589: tRNA-Cys [K14222]
  FP2595: tRNA-Gln [K14223]
  FP2607: tRNA-Glu [K14224]
  FP2606: tRNA-Glu [K14224]
  FP2639: tRNA-Gly [K14225]
  FP2645: tRNA-Gly [K14225]
  FP2615: tRNA-His [K14226]
  FP2599: tRNA-Ile [K14227]
  FP2655: tRNA-Ile [K14227]
  FP2630: tRNA-Ile [K14227]
  FP2621: tRNA-Ile [K14227]
  FP2609: tRNA-Ile [K14227]
  FP2643: tRNA-Ile [K14227]
  FP2591: tRNA-Leu [K14228]
  FP2646: tRNA-Leu [K14228]
  FP2603: tRNA-Leu [K14228]
  FP2592: tRNA-Leu [K14228]
  FP2604: tRNA-Lys [K14229]
  FP2605: tRNA-Lys [K14229]
  FP2635: tRNA-Met [K14230]
  FP2636: tRNA-Met [K14230]
  FP2593: tRNA-Met [K14230]
  FP2637: tRNA-Met [K14230]
  FP2659: tRNA-Phe [K14231]
  FP2618: tRNA-Pro [K14232]
  FP2597: tRNA-Pro [K14232]
  FP2617: tRNA-Ser [K14233]
  FP2632: tRNA-Ser [K14233]
  FP2657: tRNA-Ser [K14233]
  FP2648: tRNA-Thr [K14234]
  FP2650: tRNA-Thr [K14234]
  FP2634: tRNA-Thr [K14234]
  FP2647: tRNA-Trp [K14235]
  FP2626: tRNA-Tyr [K14236]
  FP2649: tRNA-Tyr [K14236]
  FP2613: tRNA-Val [K14237]
  FP2625: tRNA-Val [K14237]

The pathway described above: Aminoacyl-tRNA biosynthesis - Flavobacterium psychrophilum JIP02/86
KEGG pathway fps00970
Class: Genetic Information Processing > Translation
